Cardiolipin Biosynthesis CL(8:0/13:0/14:0/14:0) (SMP0227544)

Organism: Homo sapiens
Category: Metabolite Pathway / Metabolic

Description:
Cardiolipin (CL) is an important component of the inner mitochondrial membrane where it constitutes about 20% of the total lipid composition. It is essential for the optimal function of numerous enzymes that are involved in mitochondrial energy metabolism (Wikipedia). Cardiolipin biosynthesis occurs mainly in the mitochondria, but there also exists an alternative synthesis route for CDP-diacylglycerol that takes place in the endoplasmic reticulum. This second route may supplement this pathway. All membrane-localized enzymes are coloured dark green in the image. First, dihydroxyacetone phosphate (or glycerone phosphate) from glycolysis is used by the cytosolic enzyme glycerol-3-phosphate dehydrogenase [NAD(+)] to synthesize sn-glycerol 3-phosphate. Second, the mitochondrial outer membrane enzyme glycerol-3-phosphate acyltransferase esterifies an acyl-group to the sn-1 position of sn-glycerol 3-phosphate to form 1-acyl-sn-glycerol 3-phosphate (lysophosphatidic acid or LPA). Third, the enzyme 1-acyl-sn-glycerol-3-phosphate acyltransferase converts LPA into phosphatidic acid (PA or 1,2-diacyl-sn-glycerol 3-phosphate) by esterifying an acyl-group to the sn-2 position of the glycerol backbone. PA is then transferred to the inner mitochondrial membrane to continue cardiolipin synthesis. Fourth, magnesium-dependent phosphatidate cytidylyltransferase catalyzes the conversion of PA into CDP-diacylglycerol. Fifth, CDP-diacylglycerol--glycerol-3-phosphate 3-phosphatidyltransferase synthesizes phosphatidylglycerophosphate (PGP). Sixth, phosphatidylglycerophosphatase and protein-tyrosine phosphatase dephosphorylates PGP to form phosphatidylglycerol (PG). Last, cardiolipin synthase catalyzes the synthesis of cardiolipin by transferring a phosphatidyl group from a second CDP-diacylglycerol to PG. It requires a divalent metal cation cofactor.

Proteins:
Glycerol-3-phosphate dehydrogenase [NAD(+)], cytoplasmic (GPD1, P21695); 1-Acyl-sn-glycerol-3-phosphate acyltransferase epsilon (AGPAT5, Q9NUQ2); Phosphatidate cytidylyltransferase 2 (CDS2, O95674); CDP-diacylglycerol--glycerol-3-phosphate 3-phosphatidyltransferase, mitochondrial (PGS1, Q32NB8); Phosphatidylglycerophosphatase and protein-tyrosine phosphatase 1 (PTPMT1, Q8WUK0); Cardiolipin synthase (CRLS1, Q9UJA2); Glycerol-3-phosphate acyltransferase

Genes in the diagram:
GPAM

Metabolites:
CDP-DG(14:0/14:0); Coenzyme A; Cytidine monophosphate; Cytidine triphosphate; Dihydroxyacetone phosphate; Glycerol 3-phosphate; Hydrogen Ion; LysoPA(8:0/0:0); NAD; NADH; Octanoyl-CoA; PA(8:0/13:0); PG(16:0/16:0); Phosphate; Pyrophosphate; Tridecanoyl-CoA; Water

Reactions among these elements:
1. Dihydroxyacetone phosphate + NADH => Glycerol 3-phosphate + NAD; catalyst: Glycerol-3-phosphate dehydrogenase [NAD(+)], cytoplasmic (GPD1)
2. Octanoyl-CoA + Glycerol 3-phosphate => Coenzyme A + LysoPA(8:0/0:0); catalyst: Glycerol-3-phosphate acyltransferase (GPAM)
3. LysoPA(8:0/0:0) + Tridecanoyl-CoA => Coenzyme A + PA(8:0/13:0); catalyst: 1-Acyl-sn-glycerol-3-phosphate acyltransferase epsilon

References:
PMID 16678169, PMID 21173190, PMID 22409430, PMID 16460752, PMID 24549054, PMID 7772607, PMID 14702039, PMID 17974005